Pathway: 2-Oxocarboxylic acid metabolism - Methanocaldococcus vulcanius
KEGG pathway mvu01210
Organism: Methanocaldococcus vulcanius (Prokaryotes > Archaea > Methanobacteriota > Methanocaldococcus)
Genes are placed on KEGG's reference pathway by orthology. The organism may not use every step.
Class: Pathway map

2-Oxocarboxylic acids, also called 2-oxo acids and alpha-keto acids, are the most elementary set of metabolites that includes pyruvate (2-oxopropanoate), 2-oxobutanoate, oxaloacetate (2-oxosuccinate) and 2-oxoglutarate. This diagram illustrates the architecture of chain extension and modification reaction modules for 2-oxocarboxylic acids. The chain extension module RM001 is a tricarboxylic pathway where acetyl-CoA derived carbon is used to extend the chain length by one. The chain modification modules RM002 (including RM032) and RM033, together with a reductive amination step (RC00006 or RC00036), generate basic and branched-chain amino acids, respectively. The modification module RM030 is used in the biosynthesis of glucosinolates, a class of plant secondary metabolites, for conversion to oxime followed by addition of thio-glucose moiety. Furthermore, the chain extension from 2-oxoadipate to 2-oxosuberate is followed by coenzyme B biosynthesis in methonogenic archaea.

[2-Oxocarboxylic acid chain extension, 2-oxoglutarate => 2-oxoadipate => 2-oxopimelate => 2-oxosuberate (module M00608, complete in this genome)]
(1) 2-Oxoglutarate + Acetyl-CoA => (R)-2-Hydroxybutane-1,2,4-tricarboxylate. Acetyl-CoA + H2O + 2-Oxoglutarate <=> (R)-2-Hydroxybutane-1,2,4-tricarboxylate + CoA (R00271, EC 2.3.3.14). Catalysed by methanogen homocitrate synthase: Metvu_1576.
(2) (R)-2-Hydroxybutane-1,2,4-tricarboxylate => (Z)-But-1-ene-1,2,4-tricarboxylate. (R)-2-Hydroxybutane-1,2,4-tricarboxylate <=> (Z)-But-1-ene-1,2,4-tricarboxylate + H2O (R03444, EC 4.2.1.114). Catalysed by methanogen homoaconitase large subunit: Metvu_1303; methanogen homoaconitase small subunit: Metvu_0677, Metvu_0864.
(3) (Z)-But-1-ene-1,2,4-tricarboxylate => Homoisocitrate. Homoisocitrate <=> (Z)-But-1-ene-1,2,4-tricarboxylate + H2O (R04371, EC 4.2.1.114). Catalysed by methanogen homoaconitase large subunit: Metvu_1303; methanogen homoaconitase small subunit: Metvu_0677, Metvu_0864.
Alternative to steps 2-3: (R)-2-Hydroxybutane-1,2,4-tricarboxylate <=> Homoisocitrate (R09720, EC 4.2.1.114). Catalysed by methanogen homoaconitase large subunit: Metvu_1303; methanogen homoaconitase small subunit: Metvu_0677, Metvu_0864.
(4) Homoisocitrate => 2-Oxoadipate. Homoisocitrate + NAD+ <=> 2-Oxoadipate + CO2 + NADH + H+ (R01934, EC 1.1.1.87). Catalysed by methanogen homoisocitrate dehydrogenase: Metvu_0752.
(5) 2-Oxoadipate + Acetyl-CoA => (R)-(Homo)2-citrate. 2-Oxoadipate + Acetyl-CoA + H2O <=> (R)-(Homo)2-citrate + CoA (R08331, EC 2.3.3.-). Catalysed by methanogen homocitrate synthase: Metvu_1576.
(6) (R)-(Homo)2-citrate => cis-(Homo)2-aconitate. (R)-(Homo)2-citrate <=> cis-(Homo)2-aconitate + H2O (R10392, EC 4.2.1.114). Catalysed by methanogen homoaconitase large subunit: Metvu_1303; methanogen homoaconitase small subunit: Metvu_0677, Metvu_0864.
(7) cis-(Homo)2-aconitate => (-)-threo-Iso(homo)2-citrate. cis-(Homo)2-aconitate + H2O <=> (-)-threo-Iso(homo)2-citrate (R10393, EC 4.2.1.114). Catalysed by methanogen homoaconitase large subunit: Metvu_1303; methanogen homoaconitase small subunit: Metvu_0677, Metvu_0864.
Alternative to steps 6-7: (R)-(Homo)2-citrate <=> (-)-threo-Iso(homo)2-citrate (R10391, EC 4.2.1.114). Catalysed by methanogen homoaconitase large subunit: Metvu_1303; methanogen homoaconitase small subunit: Metvu_0677, Metvu_0864.
(8) (-)-threo-Iso(homo)2-citrate => 2-Oxopimelate. (-)-threo-Iso(homo)2-citrate + NAD+ <=> 2-Oxopimelate + CO2 + NADH + H+ (R08214, EC 1.1.1.-). Catalysed by methanogen homoisocitrate dehydrogenase: Metvu_0752.
(9) 2-Oxopimelate + Acetyl-CoA => (R)-(Homo)3-citrate. 2-Oxopimelate + Acetyl-CoA + H2O <=> (R)-(Homo)3-citrate + CoA (R08332, EC 2.3.3.-). Catalysed by methanogen homocitrate synthase: Metvu_1576.
(10) (R)-(Homo)3-citrate => cis-(Homo)3-aconitate. (R)-(Homo)3-citrate <=> cis-(Homo)3-aconitate + H2O (R10395, EC 4.2.1.114). Catalysed by methanogen homoaconitase large subunit: Metvu_1303; methanogen homoaconitase small subunit: Metvu_0677, Metvu_0864.
(11) cis-(Homo)3-aconitate => (-)-threo-Iso(homo)3-citrate. cis-(Homo)3-aconitate + H2O <=> (-)-threo-Iso(homo)3-citrate (R10396, EC 4.2.1.114). Catalysed by methanogen homoaconitase large subunit: Metvu_1303; methanogen homoaconitase small subunit: Metvu_0677, Metvu_0864.
Alternative to steps 10-11: (R)-(Homo)3-citrate <=> (-)-threo-Iso(homo)3-citrate (R10394, EC 4.2.1.114). Catalysed by methanogen homoaconitase large subunit: Metvu_1303; methanogen homoaconitase small subunit: Metvu_0677, Metvu_0864.
(12) (-)-threo-Iso(homo)3-citrate => 2-Oxosuberate. (-)-threo-Iso(homo)3-citrate + NAD+ <=> 2-Oxosuberate + CO2 + NADH + H+ (R08215, EC 1.1.1.-). Catalysed by methanogen homoisocitrate dehydrogenase: Metvu_0752.

[Valine/isoleucine biosynthesis, pyruvate => valine / 2-oxobutanoate => isoleucine (module M00019, complete in this genome)]
(1) Pyruvate => (S)-2-Acetolactate. (S)-2-Acetolactate + CO2 <=> 2 Pyruvate (R00226, EC 2.2.1.6). Catalysed by acetolactate synthase I/II/III large subunit: Metvu_0923, Metvu_1395; acetolactate synthase I/III small subunit: Metvu_1653.
(2) (S)-2-Acetolactate <=> 3-Hydroxy-3-methyl-2-oxobutanoic acid (R05071, EC 1.1.1.86). Catalysed by ketol-acid reductoisomerase: Metvu_0649.
(3) 3-Hydroxy-3-methyl-2-oxobutanoic acid => (R)-2,3-Dihydroxy-3-methylbutanoate. (R)-2,3-Dihydroxy-3-methylbutanoate + NADP+ <=> 3-Hydroxy-3-methyl-2-oxobutanoic acid + NADPH + H+ (R04440, EC 1.1.1.86). Catalysed by ketol-acid reductoisomerase: Metvu_0649.
Alternative to steps 2-3: (S)-2-Acetolactate => (R)-2,3-Dihydroxy-3-methylbutanoate. (R)-2,3-Dihydroxy-3-methylbutanoate + NADP+ <=> (S)-2-Acetolactate + NADPH + H+ (R04439, EC 1.1.1.86). Catalysed by ketol-acid reductoisomerase: Metvu_0649.
(4) (R)-2,3-Dihydroxy-3-methylbutanoate => 3-Methyl-2-oxobutanoic acid. (R)-2,3-Dihydroxy-3-methylbutanoate <=> 3-Methyl-2-oxobutanoic acid + H2O (R04441, EC 4.2.1.9). Catalysed by dihydroxy-acid dehydratase: Metvu_1111.
(5) 3-Methyl-2-oxobutanoic acid <=> L-Valine. L-Valine + 2-Oxoglutarate <=> 3-Methyl-2-oxobutanoic acid + L-Glutamate (R01214, EC 2.6.1.42). Catalysed by branched-chain amino acid aminotransferase: Metvu_0605.
(6) New starting compound: 2-Oxobutanoate => (S)-2-Aceto-2-hydroxybutanoate. Pyruvate + 2-Oxobutanoate <=> (S)-2-Aceto-2-hydroxybutanoate + CO2 (R08648, EC 2.2.1.6). Catalysed by acetolactate synthase I/II/III large subunit: Metvu_0923, Metvu_1395; acetolactate synthase I/III small subunit: Metvu_1653.
(7) (S)-2-Aceto-2-hydroxybutanoate <=> (R)-3-Hydroxy-3-methyl-2-oxopentanoate (R05069, EC 1.1.1.86). Catalysed by ketol-acid reductoisomerase: Metvu_0649.
(8) (R)-3-Hydroxy-3-methyl-2-oxopentanoate => (R)-2,3-Dihydroxy-3-methylpentanoate. (R)-2,3-Dihydroxy-3-methylpentanoate + NADP+ <=> (R)-3-Hydroxy-3-methyl-2-oxopentanoate + NADPH + H+ (R05068, EC 1.1.1.86). Catalysed by ketol-acid reductoisomerase: Metvu_0649.
(9) (R)-2,3-Dihydroxy-3-methylpentanoate => (S)-3-Methyl-2-oxopentanoic acid. (R)-2,3-Dihydroxy-3-methylpentanoate <=> (S)-3-Methyl-2-oxopentanoic acid + H2O (R05070, EC 4.2.1.9). Catalysed by dihydroxy-acid dehydratase: Metvu_1111.
(10) (S)-3-Methyl-2-oxopentanoic acid <=> L-Isoleucine. L-Isoleucine + 2-Oxoglutarate <=> (S)-3-Methyl-2-oxopentanoic acid + L-Glutamate (R02199, EC 2.6.1.42). Catalysed by branched-chain amino acid aminotransferase: Metvu_0605.

[Ornithine biosynthesis, glutamate => ornithine (module M00028, complete in this genome)]
(1) L-Glutamate => N-Acetyl-L-glutamate. Acetyl-CoA + L-Glutamate <=> CoA + N-Acetyl-L-glutamate (R00259, EC 2.3.1.1). Catalysed by glutamate N-acetyltransferase / amino-acid N-acetyltransferase: Metvu_1640.
(2) N-Acetyl-L-glutamate => N-Acetyl-L-glutamate 5-phosphate. ATP + N-Acetyl-L-glutamate <=> ADP + N-Acetyl-L-glutamate 5-phosphate (R02649, EC 2.7.2.8). Catalysed by acetylglutamate kinase: Metvu_0053.
(3) N-Acetyl-L-glutamate 5-phosphate => N-Acetyl-L-glutamate 5-semialdehyde. N-Acetyl-L-glutamate 5-semialdehyde + Orthophosphate + NADP+ <=> N-Acetyl-L-glutamate 5-phosphate + NADPH + H+ (R03443, EC 1.2.1.38). Catalysed by N-acetyl-gamma-glutamyl-phosphate reductase: Metvu_0664.
(4) N-Acetyl-L-glutamate 5-semialdehyde => N-Acetylornithine. N-Acetylornithine + 2-Oxoglutarate <=> N-Acetyl-L-glutamate 5-semialdehyde + L-Glutamate (R02283, EC 2.6.1.11). Catalysed by acetylornithine/N-succinyldiaminopimelate aminotransferase: Metvu_0635.
(5) N-Acetylornithine => L-Ornithine. N-Acetylornithine + H2O <=> Acetate + L-Ornithine (R00669, EC 3.5.1.16). Catalysed by acetylornithine deacetylase: Metvu_1142. Alternatively: N-Acetylornithine + L-Glutamate <=> L-Ornithine + N-Acetyl-L-glutamate (R02282, EC 2.3.1.35). Catalysed by glutamate N-acetyltransferase / amino-acid N-acetyltransferase: Metvu_1640.

[Isoleucine biosynthesis, pyruvate => 2-oxobutanoate (module M00535, complete in this genome)]
(1) Pyruvate => (R)-2-Methylmalate. Acetyl-CoA + Pyruvate + H2O <=> (R)-2-Methylmalate + CoA (R07399, EC 2.3.3.21). Catalysed by (R)-citramalate synthase: Metvu_0525.
(2) (R)-2-Methylmalate => 2-Methylmaleate. (R)-2-Methylmalate <=> 2-Methylmaleate + H2O (R03896, EC 4.2.1.35). Catalysed by 3-isopropylmalate/(R)-2-methylmalate dehydratase large subunit: Metvu_0932; 3-isopropylmalate/(R)-2-methylmalate dehydratase small subunit: Metvu_1183.
(3) 2-Methylmaleate => D-erythro-3-Methylmalate. 2-Methylmaleate + H2O <=> D-erythro-3-Methylmalate (R03898, EC 4.2.1.35). Catalysed by 3-isopropylmalate/(R)-2-methylmalate dehydratase large subunit: Metvu_0932; 3-isopropylmalate/(R)-2-methylmalate dehydratase small subunit: Metvu_1183.
(4) D-erythro-3-Methylmalate => 2-Oxobutanoate. 2-Oxobutanoate + CO2 + NADH + H+ <=> D-erythro-3-Methylmalate + NAD+ (R00994, EC 1.1.1.85). Catalysed by 3-isopropylmalate dehydrogenase: Metvu_0636.

[Leucine biosynthesis, 2-oxoisovalerate => 2-oxoisocaproate (module M00432, complete in this genome)]
(1) 3-Methyl-2-oxobutanoic acid + Acetyl-CoA => alpha-Isopropylmalate. alpha-Isopropylmalate + CoA <=> Acetyl-CoA + 3-Methyl-2-oxobutanoic acid + H2O (R01213, EC 2.3.3.13). Catalysed by 2-isopropylmalate synthase: Metvu_0966.
(2) alpha-Isopropylmalate => (2R,3S)-3-Isopropylmalate. alpha-Isopropylmalate <=> 2-Isopropylmaleate + H2O (R03968, EC 4.2.1.33). Catalysed by 3-isopropylmalate/(R)-2-methylmalate dehydratase large subunit: Metvu_0932; 3-isopropylmalate/(R)-2-methylmalate dehydratase small subunit: Metvu_1183. Then: (2R,3S)-3-Isopropylmalate <=> 2-Isopropylmaleate + H2O (R04001, EC 4.2.1.33). Catalysed by 3-isopropylmalate/(R)-2-methylmalate dehydratase large subunit: Metvu_0932; 3-isopropylmalate/(R)-2-methylmalate dehydratase small subunit: Metvu_1183.
(3) (2R,3S)-3-Isopropylmalate => 4-Methyl-2-oxopentanoate. (2R,3S)-3-Isopropylmalate + NAD+ <=> (2S)-2-Isopropyl-3-oxosuccinate + NADH + H+ (R04426, EC 1.1.1.85). Catalysed by 3-isopropylmalate dehydrogenase: Metvu_0636. Then: 4-Methyl-2-oxopentanoate + CO2 <=> (2S)-2-Isopropyl-3-oxosuccinate (R01652). Non-enzymatic.

[Further reactions]
L-Aspartate => 4-Phospho-L-aspartate. ATP + L-Aspartate <=> ADP + 4-Phospho-L-aspartate (R00480, EC 2.7.2.4). Catalysed by aspartate kinase: Metvu_0010.
4-Phospho-L-aspartate => L-Aspartate 4-semialdehyde. L-Aspartate 4-semialdehyde + Orthophosphate + NADP+ <=> 4-Phospho-L-aspartate + NADPH + H+ (R02291, EC 1.2.1.11). Catalysed by aspartate-semialdehyde dehydrogenase: Metvu_0983.
Links 2-Oxoglutarate + L-Phenylalanine and L-Glutamate + Phenylpyruvate. L-Phenylalanine + 2-Oxoglutarate <=> Phenylpyruvate + L-Glutamate (R00694, EC 2.6.1.1). Catalysed by aspartate aminotransferase: Metvu_0670.
Links 2-Oxoglutarate + L-Tyrosine and L-Glutamate + 3-(4-Hydroxyphenyl)pyruvate. L-Tyrosine + 2-Oxoglutarate <=> 3-(4-Hydroxyphenyl)pyruvate + L-Glutamate (R00734, EC 2.6.1.1). Catalysed by aspartate aminotransferase: Metvu_0670.
2-Oxoglutarate => Succinyl-CoA. 2 Reduced ferredoxin + Succinyl-CoA + CO2 + 2 H+ <=> 2 Oxidized ferredoxin + 2-Oxoglutarate + CoA (R01197, EC 1.2.7.11, 1.2.7.3). Catalysed by 2-oxoglutarate/2-oxoacid ferredoxin oxidoreductase subunit alpha: Metvu_0694; 2-oxoglutarate/2-oxoacid ferredoxin oxidoreductase subunit beta: Metvu_1237; 2-oxoglutarate ferredoxin oxidoreductase subunit delta: Metvu_1461; 2-oxoglutarate ferredoxin oxidoreductase subunit gamma: Metvu_1238.
2-Oxoglutarate => Succinyl-CoA. 2-Oxoglutarate + CoA + NAD+ <=> Succinyl-CoA + CO2 + NADH + H+ (R08549, EC 1.2.1.105). Catalysed by dihydrolipoyl dehydrogenase: Metvu_1312.
Homoisocitrate => Oxaloglutarate. Homoisocitrate + NAD+ <=> Oxaloglutarate + NADH + H+ (R04862, EC 1.1.1.87). Catalysed by methanogen homoisocitrate dehydrogenase: Metvu_0752.
Oxaloglutarate => 2-Oxoadipate. Oxaloglutarate <=> 2-Oxoadipate + CO2 (R01936, EC 1.1.1.87). Catalysed by methanogen homoisocitrate dehydrogenase: Metvu_0752.
2-Oxoadipate => Glutaryl-CoA. 2-Oxoadipate + CoA + NAD+ <=> Glutaryl-CoA + CO2 + NADH + H+ (R01933, EC 1.2.1.-). Catalysed by dihydrolipoyl dehydrogenase: Metvu_1312.
Pyruvate => Acetyl-CoA. Pyruvate + CoA + NAD+ <=> Acetyl-CoA + CO2 + NADH + H+ (R00209, EC 1.2.1.104). Catalysed by dihydrolipoyl dehydrogenase: Metvu_1312.
Pyruvate => Acetyl-CoA. 2 Reduced ferredoxin + Acetyl-CoA + CO2 + 2 H+ <=> 2 Oxidized ferredoxin + Pyruvate + CoA (R01196, EC 1.2.7.1, 1.2.7.11). Catalysed by pyruvate ferredoxin oxidoreductase alpha subunit: Metvu_1159; pyruvate ferredoxin oxidoreductase beta subunit: Metvu_1160; pyruvate ferredoxin oxidoreductase delta subunit: Metvu_1158; pyruvate ferredoxin oxidoreductase gamma subunit: Metvu_1157; 2-oxoglutarate/2-oxoacid ferredoxin oxidoreductase subunit alpha: Metvu_0694; 2-oxoglutarate/2-oxoacid ferredoxin oxidoreductase subunit beta: Metvu_1237.
3-Methyl-2-oxobutanoic acid => 2-Methylpropanoyl-CoA. 3-Methyl-2-oxobutanoic acid + CoA + NAD+ <=> 2-Methylpropanoyl-CoA + CO2 + NADH + H+ (R01210, EC 1.2.1.25). Catalysed by dihydrolipoyl dehydrogenase: Metvu_1312.
2-Oxobutanoate => Propanoyl-CoA. 2 Oxidized ferredoxin + 2-Oxobutanoate + CoA <=> 2 Reduced ferredoxin + Propanoyl-CoA + CO2 + 2 H+ (R01199, EC 1.2.7.1). Catalysed by pyruvate ferredoxin oxidoreductase alpha subunit: Metvu_1159; pyruvate ferredoxin oxidoreductase beta subunit: Metvu_1160; pyruvate ferredoxin oxidoreductase delta subunit: Metvu_1158; pyruvate ferredoxin oxidoreductase gamma subunit: Metvu_1157.
2-Oxobutanoate <=> (S)-2-Aminobutanoate. (S)-2-Aminobutanoate + 2-Oxoglutarate <=> 2-Oxobutanoate + L-Glutamate (R10991, EC 2.6.1.42). Catalysed by branched-chain amino acid aminotransferase: Metvu_0605.
(S)-3-Methyl-2-oxopentanoic acid => (S)-2-Methylbutanoyl-CoA. (S)-3-Methyl-2-oxopentanoic acid + CoA + NAD+ <=> (S)-2-Methylbutanoyl-CoA + CO2 + NADH + H+ (R03171, EC 1.2.1.25). Catalysed by dihydrolipoyl dehydrogenase: Metvu_1312.
Oxaloacetate <=> L-Aspartate. L-Aspartate + 2-Oxoglutarate <=> Oxaloacetate + L-Glutamate (R00355, EC 2.6.1.1). Catalysed by aspartate aminotransferase: Metvu_0670.
alpha-Isopropylmalate => (2R,3S)-3-Isopropylmalate. (2R,3S)-3-Isopropylmalate <=> alpha-Isopropylmalate (R10170, EC 4.2.1.33). Catalysed by 3-isopropylmalate/(R)-2-methylmalate dehydratase large subunit: Metvu_0932; 3-isopropylmalate/(R)-2-methylmalate dehydratase small subunit: Metvu_1183.
(2R,3S)-3-Isopropylmalate => 4-Methyl-2-oxopentanoate. (2R,3S)-3-Isopropylmalate + NAD+ <=> 4-Methyl-2-oxopentanoate + CO2 + NADH + H+ (R10052, EC 1.1.1.85). Catalysed by 3-isopropylmalate dehydrogenase: Metvu_0636.
4-Methyl-2-oxopentanoate <=> L-Leucine. L-Leucine + 2-Oxoglutarate <=> 4-Methyl-2-oxopentanoate + L-Glutamate (R01090, EC 2.6.1.42). Catalysed by branched-chain amino acid aminotransferase: Metvu_0605.
4-Methyl-2-oxopentanoate => 3-Methylbutanoyl-CoA. 4-Methyl-2-oxopentanoate + CoA + NAD+ <=> 3-Methylbutanoyl-CoA + CO2 + NADH + H+ (R01651, EC 1.2.1.25). Catalysed by dihydrolipoyl dehydrogenase: Metvu_1312.
2-(2'-Methylthio)ethylmalic acid <=> 3-(2'-Methylthio)ethylmalic acid (R08620, EC 4.2.1.170). Catalysed by 3-isopropylmalate/(R)-2-methylmalate dehydratase large subunit: Metvu_0932.
Links 2-Oxo-5-methylthiopentanoic acid and Homomethionine. 2-Oxo-5-methylthiopentanoic acid + L-Amino acid <=> Homomethionine + 2-Oxo acid (R08622, EC 2.6.1.-). Catalysed by branched-chain amino acid aminotransferase: Metvu_0605.
2-(3'-Methylthio)propylmalic acid <=> 3-(3'-Methylthio)propylmalic acid (R08624, EC 4.2.1.170). Catalysed by 3-isopropylmalate/(R)-2-methylmalate dehydratase large subunit: Metvu_0932.
Links 2-Oxo-6-methylthiohexanoic acid and Dihomomethionine. 2-Oxo-6-methylthiohexanoic acid + L-Amino acid <=> Dihomomethionine + 2-Oxo acid (R08626, EC 2.6.1.-). Catalysed by branched-chain amino acid aminotransferase: Metvu_0605.
2-(4'-Methylthio)butylmalic acid <=> 3-(4'-Methylthio)butylmalic acid (R08628, EC 4.2.1.170). Catalysed by 3-isopropylmalate/(R)-2-methylmalate dehydratase large subunit: Metvu_0932.
2-(5'-Methylthio)pentylmalic acid <=> 3-(5'-Methylthio)pentylmalic acid (R08634, EC 4.2.1.170). Catalysed by 3-isopropylmalate/(R)-2-methylmalate dehydratase large subunit: Metvu_0932.
2-(6'-Methylthio)hexylmalic acid <=> 3-(6'-Methylthio)hexylmalic acid (R08641, EC 4.2.1.170). Catalysed by 3-isopropylmalate/(R)-2-methylmalate dehydratase large subunit: Metvu_0932.
2-(7'-Methylthio)heptylmalic acid <=> 3-(7'-Methylthio)heptylmalic acid (R08645, EC 4.2.1.170). Catalysed by 3-isopropylmalate/(R)-2-methylmalate dehydratase large subunit: Metvu_0932.

[Modules complete in this genome]
Valine/isoleucine biosynthesis, pyruvate => valine / 2-oxobutanoate => isoleucine (M00019)
Ornithine biosynthesis, glutamate => ornithine (M00028)
Isoleucine biosynthesis, pyruvate => 2-oxobutanoate (M00535)
2-Oxocarboxylic acid chain extension, 2-oxoglutarate => 2-oxoadipate => 2-oxopimelate => 2-oxosuberate (M00608)
Leucine biosynthesis, 2-oxoisovalerate => 2-oxoisocaproate (M00432)
Pyruvate oxidation, pyruvate => acetyl-CoA (M00307)

[Related pathways]
Citrate cycle (TCA cycle); Arginine biosynthesis; Alanine, aspartate and glutamate metabolism; Glycine, serine and threonine metabolism; Cysteine and methionine metabolism; Valine, leucine and isoleucine biosynthesis; Lysine biosynthesis; Lysine degradation; Pyruvate metabolism; Propanoate metabolism; Methane metabolism
